De Novo Triacylglycerol Biosynthesis TG(16:1(9Z)/18:0/20:1(11Z)) (SMP0065505, PW066515)

Organism: Mus musculus
Category: Metabolic

Description
A triglyceride (TG, triacylglycerol, TAG, or triacylglyceride) is an ester derived from glycerol and three fatty acids. Triglycerides are the main constituents of body fat in humans and other animals, as well as vegetable fat. They are also present in the blood to enable the bidirectional transference of adipose fat and blood glucose from the liver, and are a major component of human skin oils (Wikipedia). De novo biosynthesis of triglycerides is also known as the phosphatidic acid pathway, and it is mainly associated with the liver and adipose tissue. All membrane-localized enzymes are coloured dark green in the image. First, dihydroxyacetone phosphate (or glycerone phosphate) from glycolysis is used by the cytosolic enzyme glycerol-3-phosphate dehydrogenase [NAD(+)] to synthesize sn-glycerol 3-phosphate. Second, the mitochondrial outer membrane enzyme glycerol-3-phosphate acyltransferase esterifies an acyl-group to the sn-1 position of sn-glycerol 3-phosphate to form 1-acyl-sn-glycerol 3-phosphate (lysophosphatidic acid or LPA). The next three steps are localized to the endoplasmic reticulum membrane. The enzyme 1-acyl-sn-glycerol-3-phosphate acyltransferase converts LPA into phosphatidic acid (1,2-diacyl-sn-glycerol 3-phosphate) by esterifying an acyl-group to the sn-2 position of the glycerol backbone. Next, magnesium-dependent phosphatidate phosphatase catalyzes the conversion of phosphatidic acid into diacylglycerol. Last, the enzyme diacylglycerol O-acyltransferase synthesizes triacylglycerol from diacylglycerol and a fatty acyl-CoA.

Reactions
1. NADH + Dihydroxyacetone phosphate + Hydrogen Ion => NAD + Glycerol 3-phosphate; catalysed by Glycerol-3-phosphate dehydrogenase [NAD(+)], cytoplasmic (Gpd1)
2. Palmitoleyl-CoA + Glycerol 3-phosphate => Coenzyme A + LPA(16:1(9Z)/0:0); catalysed by Glycerol-3-phosphate acyltransferase 1, mitochondrial (Gpam)
3. Transport: LPA(16:1(9Z)/0:0) [Mitochondrial Outer Membrane] => LPA(16:1(9Z)/0:0) [Endoplasmic Reticulum Membrane]
4. Stearoyl-CoA + LPA(16:1(9Z)/0:0) => Coenzyme A + PA(16:1(9Z)/18:0); catalysed by 1-acyl-sn-glycerol-3-phosphate acyltransferase beta (Agpat2)
5. PA(16:1(9Z)/18:0) + Water => Phosphate + DG(16:1(9Z)/18:0/0:0); catalysed by Phosphatidate phosphatase LPIN1 (Lpin1)
6. Gondoyl-CoA + DG(16:1(9Z)/18:0/0:0) => Coenzyme A + TG(16:1(9Z)/18:0/20:1(11Z))[iso6]; catalysed by Diacylglycerol O-acyltransferase 1 (Dgat1)

Linked pathways
Glycolysis via Dihydroxyacetone phosphate

Proteins
Diacylglycerol O-acyltransferase 1 (Dgat1, Q9Z2A7); Glycerol-3-phosphate acyltransferase 1, mitochondrial (Gpam, Q61586); Phosphatidate phosphatase LPIN1 (Lpin1, Q91ZP3); 1-acyl-sn-glycerol-3-phosphate acyltransferase beta (Agpat2, Q8K3K7); Glycerol-3-phosphate dehydrogenase [NAD(+)], cytoplasmic (Gpd1, P13707)

Metabolites
Coenzyme A; DG(16:1(9Z)/18:0/0:0); Dihydroxyacetone phosphate; Glycerol 3-phosphate; Gondoyl-CoA; Hydrogen Ion; LPA(16:1(9Z)/0:0); NAD; NADH; PA(16:1(9Z)/18:0); Palmitoleyl-CoA; Phosphate; Stearoyl-CoA; TG(16:1(9Z)/18:0/20:1(11Z))[iso6]; Water